A KEGG organism pathway
Organism: Methanosphaera sp. BMS (Prokaryotes > Archaea > Methanobacteriota > Methanosphaera)
The steps and any description are KEGG's general ones. This genome's genes are matched to them by orthology.
Only part of this genome's gene assignments is listed here.

[Reactions]
* UDP-glucose <=> UDP-glucuronate. UDP-glucose + H2O + 2 NAD+ <=> UDP-glucuronate + 2 NADH + 2 H+ (R00286, EC 1.1.1.22). Catalysed by UDPglucose 6-dehydrogenase: AW729_01025, AW729_06075.
* D-Glucose 1-phosphate => UDP-glucose. UTP + D-Glucose 1-phosphate <=> Diphosphate + UDP-glucose (R00289, EC 2.7.7.9). Catalysed by UTP--glucose-1-phosphate uridylyltransferase: AW729_03830, AW729_10305.
* D-Ribulose 1-phosphate <=> Glycerone phosphate + Glycolaldehyde (R12696, EC 4.1.2.17). Catalysed by L-fuculose-phosphate aldolase: AW729_07345.

Name of this pathway: Pentose and glucuronate interconversions - Methanosphaera sp. BMS
KEGG pathway metb00040
Class: Metabolism > Carbohydrate metabolism
